AGORA2 Fusobacterium nucleatum subsp animalis OT 420: Histidine metabolism
Organism: Fusobacterium nucleatum subsp animalis OT 420
5 reactions and 5 genes.

1. Histidase (HISD), EC 4.3.1.3
   L-histidine -> Ammonium + Urocanate  (cytosol)
   Genes: NG73_RS08450

2. Urocanase (URCN), EC 4.2.1.49
   H2O + Urocanate -> 4-Imidazolone-5-propanoate  (cytosol)
   Genes: NG73_RS08455

3. Imidazolonepropionase (IZPN), EC 3.5.2.7
   4-Imidazolone-5-propanoate + H2O -> N-Formimidoyl-L-glutamate + H+  (cytosol)
   Genes: NG73_RS08220

4. formimidoylglutamase (FGLU), EC 3.5.3.8
   N-Formimidoyl-L-glutamate + H2O + H+ -> Formamide + L-glutamate  (cytosol)
   Genes: NG73_RS09860

5. histidinol-phosphatase (HISTP), EC 3.1.3.15
   H2O + L-Histidinol phosphate -> L-Histidinol + phosphate  (cytosol)
   Genes: 999414.3.1973_11.peg

Genes: NG73_RS09860, NG73_RS08450, 999414.3.1973_11.peg, NG73_RS08220, NG73_RS08455